One subsystem of bin_24_unicycler (gzampieri/coco_paper), a genome-scale metabolic model of an organism or community that the file does not name: 7 reactions and 1 gene.
The model file names no subsystems; reactions are grouped by the subsystem or pathway that their identifiers have in BiGG, VMH, KEGG or MetaCyc, so a group may be only a fragment of its pathway.

- Flavin adenine dinucleotide reduced + O2 + 4-Hydroxyphenylacetate → Flavin adenine dinucleotide oxidized + H2O + 3-4-Dihydroxyphenylacetate in the cytosol. 4 hydroxyphenylacetate 3 monooxygenase FADH2 (EC 1.14.14.9), no gene assigned.
- O2 + 3-4-Dihydroxyphenylacetate → H+ + 2-Hydroxy-5-carboxymethylmuconate-Semialdehyde in the cytosol. 3 4 dihydroxyphenylacetate 2 3 dioxygenase (EC 1.13.11.15), no gene assigned.
- H2O + Nicotinamide adenine dinucleotide + 2-Hydroxy-5-carboxymethylmuconate-Semialdehyde → 2 H+ + Nicotinamide adenine dinucleotide - reduced + 5-Carboxymethyl-2-hydroxymuconate in the cytosol. 4 carboxy 2 hydroxymuconate 6 semialdehyde dehydrogenase (EC 1.2.1.60), no gene assigned.
- 5-Carboxymethyl-2-hydroxymuconate → 5-Carboxy-2-oxohept-3-enedioate in the cytosol. 5 carboxymethyl 2 hydroxymuconate delta isomerase (EC 5.3.3.10), no gene assigned.
- H+ + 5-Carboxy-2-oxohept-3-enedioate → CO2 + 2-Hydroxyhepta-2-4-dienedioate in the cytosol. 5 carboxy 2 oxohept 3 enedioate decarboxylation, no gene assigned.
- H2O + 2-Hydroxyhepta-2-4-dienedioate → 4-Hydroxy-2-ketopimelate in the cytosol. 2hh24dd hydratase, encoded by bin_24_unicycler__5_7.
- 4-Hydroxy-2-ketopimelate → Pyruvate + Succinic semialdehyde in the cytosol. 4h2kpi Lyase (EC 4.1.2.52), no gene assigned.

Subsystem: 4 hydroxyphenylacetate catabolism